One subsystem of KBase model GCF_000196835.1, a genome-scale metabolic model of Amycolatopsis mediterranei U32: 3 reactions and 2 genes.
The model file names no subsystems; reactions are grouped by the subsystem or pathway that their identifiers have in BiGG, VMH, KEGG or MetaCyc, so a group may be only a fragment of its pathway.

1. AMP,sulfite:thioredoxin-disulfide oxidoreductase(adenosine-5'-phosphosulfate-forming), EC 1.8.4.10
   APS + trdrd → AMP + H+ + Sulfite + trdox  (cytosol)
   Genes: AMED_6658

2. adenosine 3',5'-bisphosphate,sulfite:oxidized-thioredoxin oxidoreductase (3'-phosphoadenosine-5'-phosphosulfate -forming), EC 1.8.4.8
   3-phosphoadenylylsulfate + trdrd → Adenosine 3-5-bisphosphate + H+ + Sulfite + trdox  (cytosol)
   Genes: AMED_6658

3. FMNH2-dependent monooxygenase (methanesulfonate), EC 1.14.14.34
   O2 + FMNH2 + methanesulfonate → H2O + FMN + Formaldehyde + H+ + Sulfite  (cytosol)
   Genes: AMED_5021

Subsystem: Sulfur metabolism